One subsystem of Path2Models BMID000000140570, a genome-scale metabolic model of Sphingobium japonicum (strain NBRC 101211 / UT26S): 2 reactions and 7 genes.
The model assigns no subsystems; reactions are grouped by the KEGG pathway of their KEGG reaction, so a group may be only a fragment of its pathway. Arrows are two-way because the pipeline did not curate directions.

- 2-oxoglutarate + L-tyrosine zwitterion ⇌ 3-(4-hydroxyphenyl)pyruvate + L-glutamate in the intracellular. L-tyrosine:2-oxoglutarate aminotransferase (EC 2.6.1.1, 2.6.1.5, 2.6.1.57, 2.6.1.9), encoded by SJA_C1_08150 or SJA_C1_01210 or SJA_C1_24720 or SJA_C1_24730 or SJA_C2_04270. KEGG R00734.
- prephenate + NAD(+) ⇌ NADH(2-) + CO(2) + 3-(4-hydroxyphenyl)pyruvate in the intracellular. Prephenate:NAD+ oxidoreductase(decarboxylating) (EC 1.3.1.12, 1.3.1.43, 1.3.1.52), encoded by SJA_C1_01200 or MetaCyc_GHEL_126_MONOMER. KEGG R01728.

Subsystem: Novobiocin biosynthesis